One subsystem of CC4414_CarveMe_Model (pramotec/GSMN_chlamy), a genome-scale metabolic model of an organism or community that the file does not name: 2 reactions.
The model file names no subsystems; reactions are grouped by the subsystem or pathway that their identifiers have in BiGG, VMH, KEGG or MetaCyc, so a group may be only a fragment of its pathway.

1. Aldehyde dehydrogenase  4 hydroxyphenylacetaldehyde  NAD, EC 1.2.1.53
   4-Hydroxyphenylacetaldehyde + H2O + NAD+ ⇌ 4-Hydroxyphenylacetate + 2 H+ + NADH  (cytosol)

Boundary reactions, extracellular space, both ways: Phenylacetic acid.

Subsystem: Aromatic Acid Breakdown